Cardiolipin Biosynthesis CL(18:0/16:1(9Z)/22:6(4Z,7Z,10Z,13Z,16Z,19Z)/22:6(4Z,7Z,10Z,13Z,16Z,19Z)) (SMP0069458, PW070471)

Organism: Mus musculus
Category: Metabolite Pathway / Metabolic
Propagated by homology from SMP0028009

Description
Cardiolipin (CL) is an important component of the inner mitochondrial membrane where it constitutes about 20% of the total lipid composition. It is essential for the optimal function of numerous enzymes that are involved in mitochondrial energy metabolism (Wikipedia). Cardiolipin biosynthesis occurs mainly in the mitochondria, but there also exists an alternative synthesis route for CDP-diacylglycerol that takes place in the endoplasmic reticulum. This second route may supplement this pathway. All membrane-localized enzymes are coloured dark green in the image. First, dihydroxyacetone phosphate (or glycerone phosphate) from glycolysis is used by the cytosolic enzyme glycerol-3-phosphate dehydrogenase [NAD(+)] to synthesize sn-glycerol 3-phosphate. Second, the mitochondrial outer membrane enzyme glycerol-3-phosphate acyltransferase esterifies an acyl-group to the sn-1 position of sn-glycerol 3-phosphate to form 1-acyl-sn-glycerol 3-phosphate (lysophosphatidic acid or LPA). Third, the enzyme 1-acyl-sn-glycerol-3-phosphate acyltransferase converts LPA into phosphatidic acid (PA or 1,2-diacyl-sn-glycerol 3-phosphate) by esterifying an acyl-group to the sn-2 position of the glycerol backbone. PA is then transferred to the inner mitochondrial membrane to continue cardiolipin synthesis. Fourth, magnesium-dependent phosphatidate cytidylyltransferase catalyzes the conversion of PA into CDP-diacylglycerol. Fifth, CDP-diacylglycerol--glycerol-3-phosphate 3-phosphatidyltransferase synthesizes phosphatidylglycerophosphate (PGP). Sixth, phosphatidylglycerophosphatase and protein-tyrosine phosphatase dephosphorylates PGP to form phosphatidylglycerol (PG). Last, cardiolipin synthase catalyzes the synthesis of cardiolipin by transferring a phosphatidyl group from a second CDP-diacylglycerol to PG. It requires a divalent metal cation cofactor.

Reactions and transport
1. NADH + Dihydroxyacetone phosphate + Hydrogen Ion => NAD + Glycerol 3-phosphate; enzyme: Glycerol-3-phosphate dehydrogenase [NAD(+)], cytoplasmic (Gpd1)
2. Stearoyl-CoA + Glycerol 3-phosphate => Coenzyme A + LPA(18:0/0:0); enzyme: Glycerol-3-phosphate acyltransferase 1, mitochondrial (Gpam)
3. LPA(18:0/0:0) + Palmitoleyl-CoA => Coenzyme A + PA(18:0/16:1(9Z)); enzyme: 1-acyl-sn-glycerol-3-phosphate acyltransferase epsilon (Agpat5)
4. Transport: PA(18:0/16:1(9Z)) [Mitochondrial Outer Membrane] => PA(18:0/16:1(9Z)) [Mitochondrial Inner Membrane]
5. Cytidine triphosphate + PA(18:0/16:1(9Z)) => Pyrophosphate + CDP-DG(18:0/16:1(9Z)); enzyme: Phosphatidate cytidylyltransferase 2 (Cds2); EC 2.7.7.41
6. CDP-DG(18:0/16:1(9Z)) + Glycerol 3-phosphate => Cytidine monophosphate + PGP(18:0/16:1(9Z)); enzyme: CDP-diacylglycerol--glycerol-3-phosphate 3-phosphatidyltransferase, mitochondrial (Pgs1); EC 2.7.8.5
7. Water + PGP(18:0/16:1(9Z)) => PG(18:0/16:1(9Z)) + Phosphate; enzyme: Phosphatidylglycerophosphatase and protein-tyrosine phosphatase 1 (Ptpmt1)
8. PG(18:0/16:1(9Z)) + CDP-DG(22:6(4Z,7Z,10Z,13Z,16Z,19Z)/22:6(4Z,7Z,10Z,13Z,16Z,19Z)) => Cytidine monophosphate + CL(18:0/16:1(9Z)/22:6(4Z,7Z,10Z,13Z,16Z,19Z)/22:6(4Z,7Z,10Z,13Z,16Z,19Z)); enzyme: Cardiolipin synthase (CMP-forming) (Crls1)

Linked pathways
Glycolysis via Dihydroxyacetone phosphate

Proteins
Glycerol-3-phosphate acyltransferase 1, mitochondrial (Gpam, Q61586); Phosphatidylglycerophosphatase and protein-tyrosine phosphatase 1 (Ptpmt1, Q66GT5); CDP-diacylglycerol--glycerol-3-phosphate 3-phosphatidyltransferase, mitochondrial (Pgs1, Q8BHF7); Phosphatidate cytidylyltransferase 2 (Cds2, Q99L43); 1-acyl-sn-glycerol-3-phosphate acyltransferase epsilon (Agpat5, Q9D1E8); Cardiolipin synthase (CMP-forming) (Crls1, Q80ZM8); Glycerol-3-phosphate dehydrogenase [NAD(+)], cytoplasmic (Gpd1, P13707)

Metabolites
CDP-DG(18:0/16:1(9Z)); CDP-DG(22:6(4Z,7Z,10Z,13Z,16Z,19Z)/22:6(4Z,7Z,10Z,13Z,16Z,19Z)); CL(18:0/16:1(9Z)/22:6(4Z,7Z,10Z,13Z,16Z,19Z)/22:6(4Z,7Z,10Z,13Z,16Z,19Z)); Coenzyme A; Cytidine monophosphate; Cytidine triphosphate; Dihydroxyacetone phosphate; Glycerol 3-phosphate; Hydrogen Ion; LPA(18:0/0:0); NAD; NADH; PA(18:0/16:1(9Z)); PG(18:0/16:1(9Z)); PGP(18:0/16:1(9Z)); Palmitoleyl-CoA; Phosphate; Pyrophosphate; Stearoyl-CoA; Water

References
PMID 22409430